KBase model GCF_000024385.1: Glycine, serine and threonine metabolism
Organism: Thermomonospora curvata DSM 43183
20 reactions and 28 genes.
The model file names no subsystems; reactions are grouped by the subsystem or pathway that their identifiers have in BiGG, VMH, KEGG or MetaCyc, so a group may be only a fragment of its pathway.

- ATP + L-Aspartate <=> ADP + 4-Phospho-L-aspartate in the cytosol. ATP:L-aspartate 4-phosphotransferase (EC 2.7.2.4), encoded by TCUR_RS23935. KEGG R00480.
- NADPH + H+ + 4-Phospho-L-aspartate => NADP + Phosphate + L-Aspartate4-semialdehyde in the cytosol. L-Aspartate-4-semialdehyde:NADP+ oxidoreductase (phosphorylating) (EC 1.2.1.11), encoded by TCUR_RS23940. KEGG R02291.
- NAD + L-Homoserine <=> NADH + H+ + L-Aspartate4-semialdehyde in the cytosol. L-Homoserine:NAD+ oxidoreductase (EC 1.1.1.3), encoded by TCUR_RS19370. KEGG R01773.
- NADP + L-Homoserine <=> NADPH + H+ + L-Aspartate4-semialdehyde in the cytosol. L-Homoserine:NADP+ oxidoreductase (EC 1.1.1.3), encoded by TCUR_RS19370. KEGG R01775.
- ATP + Glycerate <=> ADP + H+ + 3-Phosphoglycerate in the cytosol. ATP:(R)-glycerate 3-phosphotransferase (EC 2.7.1.31), encoded by TCUR_RS15420. KEGG R01514.
- NAD + 3-Phosphoglycerate <=> NADH + H+ + 3-Phosphonooxypyruvate in the cytosol. 3-Phospho-D-glycerate:NAD+ 2-oxidoreductase (EC 1.1.1.95), encoded by TCUR_RS17475 and TCUR_RS02200. KEGG R01513.
- 2-Oxoglutarate + phosphoserine <=> L-Glutamate + 3-Phosphonooxypyruvate in the cytosol. 3-Phosphoserine:2-oxoglutarate aminotransferase (EC 2.6.1.52), encoded by TCUR_RS04095. KEGG R04173.
- ATP + L-Homoserine <=> ADP + H+ + O-Phospho-L-homoserine in the cytosol. ATP:L-homoserine O-phosphotransferase (EC 2.7.1.39), encoded by TCUR_RS19360. KEGG R01771.
- H2O + O-Phospho-L-homoserine => Phosphate + L-Threonine in the cytosol. O-phospho-L-homoserine phosphate-lyase (adding water;L-threonine-forming) (EC 4.2.3.1, 4.2.99.2), encoded by TCUR_RS03920 and TCUR_RS19365. KEGG R01466.
- L-Threonine => NH3 + 2-Oxobutyrate in the cytosol. L-threonine ammonia-lyase (2-oxobutanoate-forming) (EC 4.3.1.19), encoded by TCUR_RS05215 and TCUR_RS21755. KEGG R00996.
- L-Threonine <=> Glycine + Acetaldehyde in the cytosol. L-threonine acetaldehyde-lyase (glycine-forming) (EC 4.1.2.5), encoded by TCUR_RS09775. KEGG R00751.
- H2O + Glycine + 5-10-Methylenetetrahydrofolate <=> L-Serine + Tetrahydrofolate in the cytosol. 5,10-Methylenetetrahydrofolate:glycine hydroxymethyltransferase (EC 2.1.2.1), encoded by TCUR_RS16500 and TCUR_RS18930. KEGG R00945.
- L-Serine + Indoleglycerol phosphate => H2O + L-Tryptophan + Glyceraldehyde3-phosphate in the cytosol. L-serine hydro-lyase [adding 1-C-(indol-3-yl)glycerol 3-phosphate; L-tryptophan and glyceraldehyde-3-phosphate-forming] (EC 4.2.1.20), encoded by TCUR_RS14180 and TCUR_RS14175. KEGG R02722.
- Tetrahydrofolate + S-Aminomethyldihydrolipoylprotein => NH3 + 5-10-Methylenetetrahydrofolate + Dihydrolipolprotein in the cytosol. S-aminomethyldihydrolipoylprotein:(6S)-tetrahydrofolate aminomethyltransferase (ammonia-forming) (EC 2.1.2.10), encoded by TCUR_RS18925 and TCUR_RS18920. KEGG R04125.
- NAD + Dihydrolipolprotein <=> NADH + H+ + Lipoylprotein in the cytosol. dihydrolipoylprotein:NAD+ oxidoreductase (EC 1.8.1.4), encoded by (TCUR_RS18775 and TCUR_RS20520) or (TCUR_RS18925 and TCUR_RS12020) or TCUR_RS18925. KEGG R03815.
- Glycine + H+ + Lipoylprotein => CO2 + S-Aminomethyldihydrolipoylprotein in the cytosol. glycine:lipoylprotein oxidoreductase (decarboxylating and acceptor-aminomethylating) (EC 1.4.4.2), encoded by TCUR_RS12020. KEGG R03425.
- H2O + O2 + Glycine => NH3 + H2O2 + Glyoxalate in the cytosol. glycine:oxygen oxidoreductase (deaminating) (EC 1.4.3.19, 1.4.3.2, 1.4.3.3), encoded by TCUR_RS14955. KEGG R00366.
- H2O + phosphoserine => Phosphate + L-Serine in the cytosol. O-phospho-L-serine phosphohydrolase (EC 3.1.3.3), encoded by TCUR_RS21875 and TCUR_RS23640. KEGG R00582.
- H2O + Cystathionine => NH3 + L-Cysteine + 2-Oxobutyrate in the cytosol. L-cystathionine cysteine-lyase (deaminating; 2-oxobutanoate-forming) (EC 4.4.1.1), encoded by TCUR_RS05180. KEGG R01001.
- NAD + Choline <=> NADH + H+ + Betaine aldehyde in the cytosol. choline dehydrogenase (EC 1.1.1.1), encoded by TCUR_RS19230 and TCUR_RS11700. KEGG R08557.